One subsystem of . (ModelSEED/MicrobiomeNotebooks), a genome-scale metabolic model of Anaerobutyricum hallii DSM 3353: 17 reactions and 10 genes.
The model file names no subsystems; reactions are grouped by the subsystem or pathway that their identifiers have in BiGG, VMH, KEGG or MetaCyc, so a group may be only a fragment of its pathway.

1. L-aspartate-4-semialdehyde hydro-lyase [adding pyruvate and cyclizing; (2S,4S)-4-hydroxy-2,3,4,5-tetrahydrodipicolinate-forming], EC 4.3.3.7
   Pyruvate + L-Aspartate4-semialdehyde → H2O + H+ + (2S,4S)-4-Hydroxy-2,3,4,5-tetrahydrodipicolinate  (cytosol)
   Genes: MPKEFC_11425

2. 2,3,4,5-tetrahydrodipicolinate:NADP+ 4-oxidoreductase
   H2O + NADP + tetrahydrodipicolinate ⇌ NADPH + H+ + (2S,4S)-4-Hydroxy-2,3,4,5-tetrahydrodipicolinate  (cytosol)
   Genes: MPKEFC_11430

3. 2,3,4,5-tetrahydrodipicolinate:NAD+ 4-oxidoreductase, EC 1.17.1.8
   H2O + NAD + tetrahydrodipicolinate ⇌ NADH + H+ + (2S,4S)-4-Hydroxy-2,3,4,5-tetrahydrodipicolinate  (cytosol)
   Genes: MPKEFC_11430

4. LL-2,6-Diaminoheptanedioate 2-epimerase, EC 5.1.1.7
   LL-2,6-Diaminopimelate ⇌ meso-2,6-Diaminopimelate  (cytosol)
   Genes: MPKEFC_10870

5. UDP-N-acetylmuramoyl-L-alanyl-D-glutamate:(L)-meso-2,6-diaminoheptanedioate gamma-ligase (ADP-forming), EC 6.3.2.13
   ATP + meso-2,6-Diaminopimelate + UDP-N-acetylmuramoyl-L-alanyl-D-glutamate → ADP + Phosphate + H+ + UDP-N-acetylmuramoyl-L-alanyl-D-gamma-glutamyl-meso-2-6-diaminopimelate  (cytosol)
   Genes: MPKEFC_12010

6. UDP-N-acetylmuramoyl-L-alanyl-D-glutamyl-meso-2,6-diaminoheptanedioate:D-alanyl-D-alanine ligase(ADP-forming), EC 6.3.2.10, 6.3.2.15
   ATP + Ala-Ala + UDP-N-acetylmuramoyl-L-alanyl-D-gamma-glutamyl-meso-2-6-diaminopimelate → ADP + Phosphate + H+ + UDP-N-acetylmuramoyl-L-alanyl-D-glutamyl-6-carboxy-L-lysyl-D-alanyl- D-alanine  (cytosol)
   Genes: MPKEFC_12580

7. meso-2,6-diaminoheptanedioate:NADP+ oxidoreductase (deaminating), EC 1.4.1.16
   H2O + NADP + meso-2,6-Diaminopimelate ⇌ NADPH + NH3 + H+ + L-2-Amino-6-oxopimelate  (cytosol)
   Genes: MPKEFC_08205

8. rxn03012, EC 3.5.99.-
   L-2-Amino-6-oxopimelate → H2O + H+ + tetrahydrodipicolinate  (cytosol)

9. 2,3,4,5-Tetrahydrodipicolinate:NADP+ oxidoreductase, EC 1.3.1.26
   NADP + tetrahydrodipicolinate ⇌ NADPH + H+ + Dihydrodipicolinate  (cytosol)
   Genes: MPKEFC_11430

10. Acetyl-CoA:L-2,3,4,5-tetrahydrodipicolinate N2-acetyltransferase, EC 2.3.1.89
   H2O + Acetyl-CoA + tetrahydrodipicolinate → CoA + L-2-Acetamido-6-oxopimelate  (cytosol)

11. Acetyl-L,L-diaminopimelate aminotransferase, EC 2.6.1.-
   L-2-Acetamido-6-oxopimelate + L-Glutamate → 2-Oxoglutarate + N-acetyl-LL-2,6-diaminopimelate  (cytosol)

12. LL-2,6-diaminoheptanedioate:2-oxoglutarate aminotransferase, EC 2.6.1.83
   2-Oxoglutarate + LL-2,6-Diaminopimelate → H2O + L-Glutamate + H+ + tetrahydrodipicolinate  (cytosol)
   Genes: MPKEFC_10875 or MPKEFC_12840

13. L-2-Aminoadipate:2-oxoglutarate aminotransferase, EC 2.6.1.39
   L-2-Aminoadipate + 2-Oxoglutarate → 2-Oxoadipate + L-Glutamate  (cytosol)

14. N6-(L-1,3-Dicarboxypropyl)-L-lysine:NAD+ oxidoreductase (L-lysine-forming), EC 1.5.1.7
   NADH + 2-Oxoglutarate + L-Lysine + H+ → H2O + NAD + Saccharopine  (cytosol)

15. N6-(L-1,3-Dicarboxypropyl)-L-lysine:NADP+ oxidoreductase, EC 1.5.1.10
   Saccharopine + H2O + NADP → 2-Aminoadipate 6-semialdehyde + NADPH + L-Glutamate + H+  (cytosol)

16. N6-Acetyl-LL-2,6-diaminoheptanedioate amidohydrolase, EC 3.5.1.47
   H2O + N-acetyl-LL-2,6-diaminopimelate ⇌ Acetate + LL-2,6-Diaminopimelate  (cytosol)
   Genes: MPKEFC_03780

17. meso-2,6-diaminoheptanedioate carboxy-lyase (L-lysine-forming), EC 4.1.1.20
   H+ + meso-2,6-Diaminopimelate → CO2 + L-Lysine  (cytosol)
   Genes: MPKEFC_08770

Subsystem: Lysine biosynthesis